One subsystem of pfal_T (Chenmengpin/computational-biology), a genome-scale metabolic model of Plasmodium falciparum 3D7: 26 reactions and 27 genes.

reaction | equation | compartment | EC | gene rule | PMID
gamma-glutamylcysteine synthetase | ATP + L-Cysteine + L-Glutamate -> ADP + gamma-L-Glutamyl-L-cysteine + H+ + Phosphate | cytosol | 6.3.2.2 | gammaGCS [PF3D7_0918900] | -
glutathione synthetase | ATP + gamma-L-Glutamyl-L-cysteine + Glycine -> ADP + Reducedglutathione + H+ + Phosphate | cytosol | 6.3.2.3 | GS [PF3D7_0512200] | -
glutaredoxin reductase | glutaredoxin(oxidized) + 2 Reducedglutathione -> glutaredoxin(reduced) + Oxidizedglutathione | cytosol | 1.8.4.2 | GRX1 [PF3D7_0306300] | -
Hydrogen peroxide reductase (glutaredoxin) | glutaredoxin(reduced) + Hydrogenperoxide -> glutaredoxin(oxidized) + 2 H2O | cytosol | - | 1-CysPxn [PF3D7_0802200] and GRX1 [PF3D7_0306300] | -
glutathione oxidoreductase | Oxidizedglutathione + H+ + Nicotinamideadeninedinucleotidephosphate-reduced <-> 2 Reducedglutathione + Nicotinamideadeninedinucleotidephosphate | cytosol | - | GR [PF3D7_1419800] or TRXR [PF3D7_0923800] | -
glutathione peroxidase | 2 Reducedglutathione + Hydrogenperoxide <-> Oxidizedglutathione + 2 H2O | cytosol | - | TPx(Gl) [PF3D7_1212000] or Trx-Px1 [PF3D7_1438900] or GLP1 [PF3D7_0304500] | -
Thioredoxin reductase (Glutathione) | Oxidizedglutathione + Reducedthioredoxin <-> 2 Reducedglutathione + Oxidizedthioredoxin | cytosol | - | TRX1 [PF3D7_1457200] | -
thioredoxin reductase (NADPH) | H+ + Nicotinamideadeninedinucleotidephosphate-reduced + Oxidizedthioredoxin -> Nicotinamideadeninedinucleotidephosphate + Reducedthioredoxin | cytosol | 1.6.4.5, 1.8.1.9 | TRXR [PF3D7_0923800] and TRX1 [PF3D7_1457200] | -
ribonucleoside-diphosphate reductase (ADP) | ADP + Reducedthioredoxin -> dADP + H2O + Oxidizedthioredoxin | cytosol | 1.17.4.1 | PF3D7_1437200 and RNR [PF3D7_1405600] and PF3D7_1015800 and TRX1 [PF3D7_1457200] | -
ribonucleoside-diphosphate reductase (GDP) | GDP + Reducedthioredoxin -> dGDP + H2O + Oxidizedthioredoxin | cytosol | 1.17.4.1 | PF3D7_1437200 and RNR [PF3D7_1405600] and PF3D7_1015800 and TRX1 [PF3D7_1457200] | -
ribonucleoside-diphosphate reductase (CDP) | CDP + Reducedthioredoxin -> dCDP + H2O + Oxidizedthioredoxin | cytosol | 1.17.4.1 | PF3D7_1437200 and RNR [PF3D7_1405600] and PF3D7_1015800 and TRX1 [PF3D7_1457200] | -
ribonucleoside-diphosphate reductase (UDP) | Reducedthioredoxin + UDP -> dUDP + H2O + Oxidizedthioredoxin | cytosol | 1.17.4.1 | PF3D7_1437200 and RNR [PF3D7_1405600] and PF3D7_1015800 and TRX1 [PF3D7_1457200] | -
hydroxyacylglutathione hydrolase | H2O + (R)-S-Lactoylglutathione -> Reducedglutathione + H+ + D-Lactate | cytosol | 3.1.2.6 | cGLO2 [PF3D7_0406400] or tGLO2 [PF3D7_1205700] | -
Lipoate-ATP adenylate transferase (mitochondrial) check logic | ATP + Lipoate -> lipoyl-AMP + Diphosphate | mitochondria | - | LipL2 [PF3D7_0923600] or LipL1 [PF3D7_1314600] | -
Lipoyl-adenylate protein ligase (mitochondrial) check logic | lipoyl-AMP -> AMP + lipoate(proteinbound) | mitochondria | - | LipL2 [PF3D7_0923600] or LipL1 [PF3D7_1314600] | -
superoxide dismutase | 2 H+ + 2 Superoxideanion -> Hydrogenperoxide + O2 | cytosol | 1.15.1.1 | FeSOD [PF3D7_0814900] | -
superoxide dismutase, lysosome | 2 H+ + 2 Superoxideanion -> Hydrogenperoxide + O2 | lysosome | - | - | -
Protein disulfide-isomerase | 2 Reducedglutathione + protein disulfide isomerase II oxidized -> Oxidizedglutathione + protein disulfide isomerase II reduced | endoplasmic reticulum | - | PDI8 [PF3D7_0827900] or PDI-11 [PF3D7_1134100] or PF3D7_1352500 or PDI-14 [PF3D7_1472600] or PDI-Trans [PF3D7_0919400] or PF3D7_1127500 or ERO1 [PF3D7_1124000] | -
Protein disulfide-isomerase | periplasmic disulfide isomerasethiol disulphide oxidase oxidized + 2 Reducedglutathione -> periplasmic disulfide isomerasethiol disulphide oxidase reduced + Oxidizedglutathione | endoplasmic reticulum | - | PDI8 [PF3D7_0827900] or PDI-11 [PF3D7_1134100] or PF3D7_1352500 or PDI-14 [PF3D7_1472600] or PDI-Trans [PF3D7_0919400] or PF3D7_1127500 or ERO1 [PF3D7_1124000] | -
glutaredoxin reductase, apicoplast | glutaredoxin(oxidized) + 2 Reducedglutathione -> glutaredoxin(reduced) + Oxidizedglutathione | apicoplast | - | - | -
glutathione oxidoreductase (apicoplast) | Oxidizedglutathione + H+ + Nicotinamideadeninedinucleotidephosphate-reduced <-> 2 Reducedglutathione + Nicotinamideadeninedinucleotidephosphate | apicoplast | - | GR [PF3D7_1419800] | -
Plasmoredoxin reductase (Glutathione, apicoplast) | Oxidizedglutathione + plasmoredoxin,reduced -> 2 Reducedglutathione + plasmoredoxin,oxidized | apicoplast | - | - | -
hydrogen peroxide reductase (thioredoxin), mitochondrial | Hydrogenperoxide + Reducedthioredoxin <-> 2 H2O + Oxidizedthioredoxin | mitochondria | 1.11.1.15, 1.11.1.16 | TRX2 [PF3D7_1345100] and Trx-Px2 [PF3D7_1215000] | -
Thioredoxin reductase (Glutathione) | Oxidizedglutathione + Reducedthioredoxin <-> 2 Reducedglutathione + Oxidizedthioredoxin | mitochondria | - | TRX2 [PF3D7_1345100] | -
glutathione peroxidase | 2 Reducedglutathione + Hydrogenperoxide <-> Oxidizedglutathione + 2 H2O | mitochondria | - | Trx-Px2 [PF3D7_1215000] | -
thioredoxin reductase (NADPH) | H+ + Nicotinamideadeninedinucleotidephosphate-reduced + Oxidizedthioredoxin -> Nicotinamideadeninedinucleotidephosphate + Reducedthioredoxin | mitochondria | 1.6.4.5, 1.8.1.9 | TRX2 [PF3D7_1345100] and TRXR [PF3D7_0923800] | -

Subsystem: Redox Metabolism